Lactobacillus plantarum strain Nizo2258 (Tjmoutinho/Lactobacillus): Glycerophospholipid metabolism
Organism: Lactiplantibacillus plantarum
10 reactions and 11 genes.
The model file names no subsystems; reactions are grouped by the subsystem or pathway that their identifiers have in BiGG, VMH, KEGG or MetaCyc, so a group may be only a fragment of its pathway.

- H2O + Glycerophosphocholine -> H+ + Glycerol-3-phosphate + Choline in the cytosol. sn-Glycero-3-phosphocholine glycerophosphohydrolase (EC 3.1.4.2, 3.1.4.46), encoded by 1590_._233_._peg_._1757 or 1590_._233_._peg_._2650 or 1590_._233_._peg_._3117.
- O2 + Glycerol-3-phosphate -> H2O2 + Glycerone-phosphate in the cytosol. sn-Glycerol-3-phosphate:oxygen 2-oxidoreductase (EC 1.1.3.21), encoded by 1590_._233_._peg_._2099.
- NADP + Glycerol-3-phosphate <-> NADPH + H+ + Glycerone-phosphate in the cytosol. sn-Glycerol-3-phosphate:NADP+ 2-oxidoreductase (EC 1.1.1.94), encoded by 1590_._233_._peg_._1066 or 1590_._233_._peg_._1066.
- NAD + Glycerol-3-phosphate <-> NADH + H+ + Glycerone-phosphate in the cytosol. sn-Glycerol-3-phosphate:NAD+ 2-oxidoreductase (EC 1.1.1.8, 1.1.1.94), encoded by 1590_._233_._peg_._1066 or 1590_._233_._peg_._1066.
- Glycerone-phosphate + Acyl-CoA <-> CoA + Acylglycerone phosphate in the cytosol. Acyl-CoA:glycerone-phosphate O-acyltransferase (EC 2.3.1.42), encoded by 1590_._233_._peg_._33.
- CTP + Glycerol-3-phosphate <-> PPi + CDPglycerol in the cytosol. CTP:sn-glycerol-3-phosphate cytidylyltransferase (EC 2.7.7.39), encoded by 1590_._233_._peg_._1315 or 1590_._233_._peg_._2451.
- ATP + Choline <-> ADP + H+ + Phosphocholine in the cytosol. ATP:choline phosphotransferase (EC 2.7.1.32), encoded by 1590_._233_._peg_._1562.
- CTP + Phosphoethanolamine <-> PPi + CDPethanolamine in the cytosol. CTP:ethanolamine-phosphate cytidylyltransferase (EC 2.7.7.14), encoded by 1590_._233_._peg_._1798.
- H2O + Glycerophosphoethanolamine -> H+ + Glycerol-3-phosphate + Aminoethanol in the cytosol. sn-Glycero-3-phosphoethanolamine glycerophosphohydrolase (EC 3.1.4.2, 3.1.4.46), encoded by 1590_._233_._peg_._1757 or 1590_._233_._peg_._2650 or 1590_._233_._peg_._3117.
- Aminoethanol -> NH3 + Acetaldehyde in the cytosol. ethanolamine ammonia-lyase (acetaldehyde-forming) (EC 4.3.1.7), encoded by 1590_._233_._peg_._2474.

Genes: 1590_._233_._peg_._2474, 1590_._233_._peg_._2099, 1590_._233_._peg_._1066, 1590_._233_._peg_._1757, 1590_._233_._peg_._2650, 1590_._233_._peg_._3117, 1590_._233_._peg_._1798, 1590_._233_._peg_._1562, 1590_._233_._peg_._33, 1590_._233_._peg_._1315, 1590_._233_._peg_._2451